FNEB6-bin-10 (celawson87/reverseEcology): Biosynthesis of unsaturated fatty acids
Organism: an organism or community that the file does not name
10 reactions and 1 gene.
The model file names no subsystems; reactions are grouped by the subsystem or pathway that their identifiers have in BiGG, VMH, KEGG or MetaCyc, so a group may be only a fragment of its pathway.

- H2O + (7Z,10Z,13Z,16Z)-Docosatetraenoyl-CoA ⇌ CoA + 2 H+ + Adrenic acid in the cytosol. rxn11726 (EC 3.1.2.-), encoded by FNEB6-bin-10_CDS_12022.
- H2O + Nervonoyl-CoA ⇌ CoA + 2 H+ + Nervonic acid in the cytosol. rxn11723 (EC 3.1.2.-), encoded by FNEB6-bin-10_CDS_12022.
- H2O + (7Z,10Z,13Z,16Z,19Z)-Docosapentaenoyl-CoA ⇌ CoA + 2 H+ + Docosapentaenoic acid in the cytosol. rxn11724 (EC 3.1.2.-), encoded by FNEB6-bin-10_CDS_12022.
- H2O + Icosenoyl-CoA ⇌ CoA + 2 H+ + Icosenoic acid in the cytosol. rxn11721 (EC 3.1.2.-), encoded by FNEB6-bin-10_CDS_12022.
- H2O + Behenoyl-CoA ⇌ CoA + H+ + Docosanoate in the cytosol. rxn11719 (EC 3.1.2.-), encoded by FNEB6-bin-10_CDS_12022.
- H2O + Docosenoyl-CoA ⇌ CoA + 2 H+ + Erucic acid in the cytosol. rxn11722 (EC 3.1.2.-), encoded by FNEB6-bin-10_CDS_12022.
- H2O + (13Z,16Z)-Docosadi-13,16-enoyl-CoA ⇌ CoA + 2 H+ + 13,16-Docosadienoic acid in the cytosol. rxn11801 (EC 3.1.2.-), encoded by FNEB6-bin-10_CDS_12022.
- H2O + (11Z,14Z,17Z)-Icosatrienoyl-CoA ⇌ CoA + 2 H+ + ETA in the cytosol. rxn11727 (EC 3.1.2.-), encoded by FNEB6-bin-10_CDS_12022.
- H2O + Lignoceroyl-CoA ⇌ CoA + 2 H+ + tetracosanoate in the cytosol. rxn11720 (EC 3.1.2.-), encoded by FNEB6-bin-10_CDS_12022.
- H2O + (11Z,14Z)-Icosadienoyl-CoA ⇌ CoA + 2 H+ + Icosadienoic acid in the cytosol. rxn11725 (EC 3.1.2.-), encoded by FNEB6-bin-10_CDS_12022.